Valine, leucine and isoleucine degradation in Thermosynechococcus vestitus BP-1
Subsystem of KBase model GCF_000011345.1, a genome-scale metabolic model of Thermosynechococcus vestitus BP-1. It holds 4 reactions and 3 genes.
The model file names no subsystems; reactions are grouped by the subsystem or pathway that their identifiers have in BiGG, VMH, KEGG or MetaCyc, so a group may be only a fragment of its pathway.

1. L-Isoleucine:2-oxoglutarate aminotransferase (rxn01575_c0), EC 2.6.1.42
   2-Oxoglutarate + L-Isoleucine <=> L-Glutamate + 3MOP  (cytosol)
   Genes: tll1462 and tll2043

2. L-Valine:2-oxoglutarate aminotransferase (rxn00903_c0), EC 2.6.1.42, 2.6.1.6
   2-Oxoglutarate + L-Valine <=> L-Glutamate + 3-Methyl-2-oxobutanoate  (cytosol)
   Genes: tll1462 and tll2043

3. L-Leucine:2-oxoglutarate aminotransferase (rxn00806_c0), EC 2.6.1.42, 2.6.1.6, 2.6.1.67
   2-Oxoglutarate + L-Leucine <=> L-Glutamate + 4MOP  (cytosol)
   Genes: tll1462 and tll2043

4. L-Alanine:3-oxopropanoate aminotransferase (rxn02925_c0), EC 2.6.1.18
   L-Alanine + 3-Oxo-2-methylpropanoate <=> Pyruvate + L-3-Amino-isobutyrate  (cytosol)
   Genes: tlr0408

Genes: tll1462, tll2043, tlr0408